# Nitrogen cycle - Ruminococcus albus
KEGG pathway ral01310
Organism: Ruminococcus albus (Prokaryotes > Bacteria > Clostridia > Ruminococcus)
Derived from the reference map by orthology, which does not show that the pathway is active here.
Only part of this genome's gene assignments is listed here.
Class: Pathway map

## Reactions
- Nitrogen => Ammonia. 16 ATP + Nitrogen + 8 Reduced ferredoxin + 8 H+ + 16 H2O <=> 16 Orthophosphate + 16 ADP + 8 Oxidized ferredoxin + 2 Ammonia + Hydrogen (R05185, EC 1.18.6.1). Catalysed by nitrogenase molybdenum-iron protein alpha chain: Rumal_0522, Rumal_1943, Rumal_2436; nitrogenase molybdenum-iron protein beta chain: Rumal_0523, Rumal_1944, Rumal_2435.
